One subsystem of P1_C1 (Mvgnu/glyclact), a genome-scale metabolic model of an organism or community that the file does not name: 140 reactions and 113 genes.
The model file names no subsystems; reactions are grouped by the subsystem or pathway that their identifiers have in BiGG, VMH, KEGG or MetaCyc, so a group may be only a fragment of its pathway.

- 2',3'-Cyclic UMP + H2O → 3 UMP + H+ in the periplasm. 2',3'-cyclic-nucleotide phosphodiesterase (UMP) (periplasm) (EC 3.1.4.16), encoded by PJILOCCA_03633.
- 3 UMP + H2O → Phosphate + Uridine in the periplasm. 3'-nucleotidase (UMP) (periplasm) (EC 3.1.3.6), encoded by PJILOCCA_01209 or PJILOCCA_03633.
- 2',3'-Cyclic CMP + H2O → 3 CMP + H+ in the periplasm. 2',3'-cyclic-nucleotide phosphodiesterase (CMP) (periplasm) (EC 3.1.4.16), encoded by PJILOCCA_03633.
- 3 CMP + H2O → Cytidine + Phosphate in the periplasm. 3'-nucleotidase (CMP) (periplasm) (EC 3.1.3.6), encoded by PJILOCCA_01209 or PJILOCCA_03633 or PJILOCCA_04086.
- 2',3'-Cyclic AMP + H2O → 3 AMP + H+ in the periplasm. 2',3'-cyclic-nucleotide phosphodiesterase (AMP) (periplasm) (EC 3.1.4.16), encoded by PJILOCCA_03633.
- 3 AMP + H2O → Adenosine + Phosphate in the periplasm. 3'-nucleotidase (AMP) (periplasm) (EC 3.1.3.6), encoded by PJILOCCA_01209 or PJILOCCA_03633 or PJILOCCA_04086.
- 2',3'-Cyclic GMP + H2O → Guanosine 3 phosphate + H+ in the periplasm. 2',3'-cyclic-nucleotide phosphodiesterase (GMP) (periplasm) (EC 3.1.4.16), encoded by PJILOCCA_03633.
- Guanosine 3 phosphate + H2O → Guanosine + Phosphate in the periplasm. 3'-nucleotidase (GMP) (periplasm) (EC 3.1.3.6), encoded by PJILOCCA_01209 or PJILOCCA_03633.
- AMP + ATP ⇌ 2 ADP in the cytosol. Adenylate kinase (EC 2.7.4.3), encoded by PJILOCCA_01100.
- AMP + GTP ⇌ ADP + GDP in the cytosol. Adentylate kinase (GTP) (EC 2.7.4.10, 2.7.4.4), encoded by PJILOCCA_01100.
- ATP → CAMP + Diphosphate in the cytosol. Adenylate cyclase (EC 4.6.1.1), encoded by PJILOCCA_01733 or PJILOCCA_02986 or PJILOCCA_04601.
- CAMP + H2O → AMP + H+ in the cytosol. 3',5'-cyclic-nucleotide phosphodiesterase (EC 3.1.4.17, 3.1.4.53), encoded by PJILOCCA_00044 or PJILOCCA_02968 or PJILOCCA_04362.
- ADPribose + H2O → AMP + 2 H+ + Alpha-D-Ribose 5-phosphate in the cytosol. ADPribose diphosphatase (EC 3.6.1.13), encoded by PJILOCCA_01463 or PJILOCCA_02970.
- AMP + H2O → Adenine + Alpha-D-Ribose 5-phosphate in the cytosol. AMP nucleosidase (EC 3.2.2.4), encoded by PJILOCCA_00420.
- Adenine + H2O + H+ → Hypoxanthine + Ammonium in the cytosol. Adenine deaminase (EC 3.5.4.2), encoded by PJILOCCA_03123.
- Hypoxanthine + 5-Phospho-alpha-D-ribose 1-diphosphate → IMP + Diphosphate in the cytosol. Hypoxanthine phosphoribosyltransferase (Hypoxanthine) (EC 2.4.2.8), encoded by PJILOCCA_01336 or PJILOCCA_03386.
- H2O + IMP → Inosine + Phosphate in the cytosol. 5'-nucleotidase (IMP) (EC 3.1.3.5, 3.1.3.99), encoded by PJILOCCA_01465 or PJILOCCA_04086.
- H2O + Inosine → Hypoxanthine + D-Ribose in the cytosol. Inosine hydrolase (EC 3.2.2.1, 3.2.2.2, 3.2.2.8), encoded by PJILOCCA_03272.
- Inosine + Phosphate ⇌ Hypoxanthine + Alpha-D-Ribose 1-phosphate in the cytosol. Purine-nucleoside phosphorylase (Inosine) (EC 2.4.2.1, 2.4.2.15), encoded by PJILOCCA_03233.
- Deoxyinosine + Phosphate ⇌ 2-Deoxy-D-ribose 1-phosphate + Hypoxanthine in the cytosol. Purine-nucleoside phosphorylase (Deoxyinosine) (EC 2.4.2.1, 2.4.2.4), encoded by PJILOCCA_03233.
- Deoxyuridine + Phosphate ⇌ 2-Deoxy-D-ribose 1-phosphate + Uracil in the cytosol. Deoxyuridine phosphorylase (EC 2.4.2.1, 2.4.2.2, 2.4.2.3, 2.4.2.4), encoded by PJILOCCA_03231 or PJILOCCA_03233.
- Deoxyadenosine + Phosphate ⇌ 2-Deoxy-D-ribose 1-phosphate + Adenine in the cytosol. Purine-nucleoside phosphorylase (Deoxyadenosine) (EC 2.4.2.1), encoded by PJILOCCA_03233.
- Deoxyguanosine + Phosphate ⇌ 2-Deoxy-D-ribose 1-phosphate + Guanine in the cytosol. Purine-nucleoside phosphorylase (Deoxyguanosine) (EC 2.4.2.1, 2.4.2.4), encoded by PJILOCCA_03233.
- Phosphate + Thymidine ⇌ 2-Deoxy-D-ribose 1-phosphate + Thymine in the cytosol. Thymidine phosphorylase (EC 2.4.2.2, 2.4.2.4), encoded by PJILOCCA_03231.
- Guanine + 5-Phospho-alpha-D-ribose 1-diphosphate → GMP + Diphosphate in the cytosol. Guanine phosphoribosyltransferase (EC 2.4.2.22, 2.4.2.7, 2.4.2.8), encoded by PJILOCCA_01336 or PJILOCCA_03386.
- ATP + GMP ⇌ ADP + GDP in the cytosol. Guanylate kinase (GMP:ATP) (EC 2.7.4.8), encoded by PJILOCCA_01692.
- GMP + H2O → Guanosine + Phosphate in the cytosol. 5'-nucleotidase (GMP) (EC 3.1.3.5), encoded by PJILOCCA_00904 or PJILOCCA_01465 or PJILOCCA_04086.
- ATP + Guanosine → ADP + GMP + H+ in the cytosol. Guanosine kinase (EC 2.7.1.73), encoded by PJILOCCA_01097.
- Guanosine + Phosphate ⇌ Guanine + Alpha-D-Ribose 1-phosphate in the cytosol. Purine-nucleoside phosphorylase (Guanosine) (EC 2.4.2.1, 2.4.2.15), encoded by PJILOCCA_03233.
- Adenosine + Phosphate ⇌ Adenine + Alpha-D-Ribose 1-phosphate in the cytosol. Purine-nucleoside phosphorylase (Adenosine) (EC 2.4.2.1), encoded by PJILOCCA_03233.
- Adenine + 5-Phospho-alpha-D-ribose 1-diphosphate → AMP + Diphosphate in the cytosol. Adenine phosphoribosyltransferase (EC 2.4.2.7, 2.4.2.8), encoded by PJILOCCA_01106.
- Phosphate + Uridine ⇌ Alpha-D-Ribose 1-phosphate + Uracil in the cytosol. Pyrimidine-nucleoside phosphorylase (uracil) (EC 2.4.2.2, 2.4.2.3), encoded by PJILOCCA_04580.
- 5,6-dihydrouracil + NAD+ ⇌ H+ + NADH + Uracil in the cytosol. Dihydrouracil dehydrogenase (NAD) (EC 1.3.1.1), encoded by PJILOCCA_02486 or PJILOCCA_02487 or (PJILOCCA_02486 and PJILOCCA_02487).
- 5-Phospho-alpha-D-ribose 1-diphosphate + Uracil → Diphosphate + UMP in the cytosol. Uracil phosphoribosyltransferase (EC 2.4.2.9), encoded by PJILOCCA_03755.
- H2O + UMP → Phosphate + Uridine in the cytosol. 5'-nucleotidase (UMP) (EC 3.1.3.5), encoded by PJILOCCA_00904 or PJILOCCA_03222 or PJILOCCA_04086.
- ATP + Uridine → ADP + H+ + UMP in the cytosol. Uridine kinase  ATPUridine (EC 2.7.1.213, 2.7.1.48), encoded by PJILOCCA_02572.
- ATP + UMP ⇌ ADP + UDP in the cytosol. UMP kinase (EC 2.7.4.14, 2.7.4.22, 2.7.4.4), encoded by PJILOCCA_00601 or PJILOCCA_03424.
- GTP + Uridine → GDP + H+ + UMP in the cytosol. Uridine kinase (GTP:Uridine) (EC 2.7.1.48), encoded by PJILOCCA_02572.
- ATP + Inosine → ADP + H+ + IMP in the cytosol. Insosine kinase (EC 2.7.1.73), encoded by PJILOCCA_01097.
- 2 ATP + H+ → P1,P4-Bis(5'-adenosyl) tetraphosphate + Diphosphate in the cytosol. Ap4A synthetase (EC 2.7.7), encoded by PJILOCCA_03920.
- P1,P4-Bis(5'-adenosyl) tetraphosphate + H2O → 2 ADP + 2 H+ in the cytosol. Ap4A hydrolase (EC 3.6.1.41), encoded by PJILOCCA_00343 or PJILOCCA_03301.
- ATP + H2O + H+ → ITP + Ammonium in the cytosol. ATP amine hydrolysis (spontaneous) (EC 3.5.4.17, 3.5.4.18), spontaneous (no gene).
- AMP + ITP ⇌ ADP + IDP in the cytosol. Adentylate kinase (ITP), encoded by PJILOCCA_01100.
- H2O + ITP → H+ + IDP + Phosphate in the cytosol. Nucleoside-triphosphatase (ITP) (EC 3.6.1.5), encoded by PJILOCCA_03242 or PJILOCCA_04706.
- H2O + ITP → H+ + IMP + Diphosphate in the cytosol. Nucleoside triphosphate pyrophosphorylase (itp) (EC 3.6.1.-, 3.6.1.8, 3.6.1.9), encoded by PJILOCCA_03985.
- Cytosine + H2O + H+ → Ammonium + Uracil in the cytosol. Cytosine deaminase (EC 3.5.4.1), encoded by PJILOCCA_03165 or PJILOCCA_03825 or PJILOCCA_03892.
- ATP + CMP ⇌ ADP + CDP in the cytosol. Cytidylate kinase (CMP) (EC 2.7.4.14, 2.7.4.25), encoded by PJILOCCA_00601.
- CDP + H2O → CMP + H+ + Phosphate in the cytosol. CDP phosphohydrolase (EC 3.6.1.5, 3.6.1.6), encoded by PJILOCCA_01659.
- ATP + CDP ⇌ ADP + CTP in the cytosol. Nucleoside-diphosphate kinase (ATP:CDP) (EC 2.7.4.6), encoded by PJILOCCA_01100 or PJILOCCA_03776.
- CTP + H2O → CDP + H+ + Phosphate in the cytosol. Nucleoside-triphosphatase (CTP) (EC 3.6.1.15, 3.6.1.5), encoded by PJILOCCA_01686 or PJILOCCA_04706.
- CDP + H+ + Phosphoenolpyruvate → CTP + Pyruvate in the cytosol. Pyruvate kinase(4) (EC 2.7.1.40), encoded by PJILOCCA_00362.
- CTP + H2O → CMP + H+ + Diphosphate in the cytosol. Nucleoside triphosphate pyrophosphorylase (ctp) (EC 3.6.1.65, 3.6.1.8, 3.6.1.9), encoded by PJILOCCA_00273 or PJILOCCA_04056.
- CTP + Reduced thioredoxin → DCTP + H2O + Oxidized thioredoxin in the cytosol. Ribonucleoside triphosphate reductase  CTP (EC 1.17.4.2), encoded by PJILOCCA_04460.
- DCTP + H2O + H+ → DUTP + Ammonium in the cytosol. DCTP deaminase (EC 3.5.4.13), encoded by PJILOCCA_02573.
- DUTP + H2O → DUMP + H+ + Diphosphate in the cytosol. DUTP diphosphatase (EC 3.6.1.-, 3.6.1.23, 3.6.1.9), encoded by PJILOCCA_01683 or PJILOCCA_02383.
- DUMP + H2O → Deoxyuridine + Phosphate in the cytosol. 5'-nucleotidase (dUMP) (EC 3.1.3.5, 3.1.3.89), encoded by PJILOCCA_02348 or PJILOCCA_03222 or PJILOCCA_04086.
- ATP + Deoxyuridine → ADP + DUMP + H+ in the cytosol. Deoxyuridine kinase (ATP:Deoxyuridine) (EC 2.7.1.145, 2.7.1.21), encoded by PJILOCCA_02599.
- DUMP + 5,10-Methylenetetrahydrofolate → 7,8-Dihydrofolate + DTMP in the cytosol. Thymidylate synthase (EC 2.1.1.45), encoded by PJILOCCA_03866.
- ATP + DTMP ⇌ ADP + DTDP in the cytosol. DTMP kinase (EC 2.7.4.12, 2.7.4.13, 2.7.4.9), encoded by PJILOCCA_00425.
- ATP + DTDP ⇌ ADP + DTTP in the cytosol. Nucleoside-diphosphate kinase (ATP:dTDP) (EC 2.7.4.6), encoded by PJILOCCA_01100 or PJILOCCA_03776.
- DTTP + H2O → DTMP + H+ + Diphosphate in the cytosol. Nucleoside triphosphate pyrophosphorylase (dttp) (EC 3.6.1.19, 3.6.1.9), encoded by PJILOCCA_02383 or PJILOCCA_03192 or PJILOCCA_04056.
- DTMP + H2O → Phosphate + Thymidine in the cytosol. 5'-nucleotidase (dTMP) (EC 3.1.3.35, 3.1.3.5, 3.1.3.89), encoded by PJILOCCA_02348 or PJILOCCA_03222 or PJILOCCA_04086.
- ATP + Thymidine → ADP + DTMP + H+ in the cytosol. Thymidine kinase (ATP:thymidine) (EC 2.7.1.145, 2.7.1.21), encoded by PJILOCCA_02599.
- DTDP + H+ + Phosphoenolpyruvate → DTTP + Pyruvate in the cytosol. RE2954, encoded by PJILOCCA_00362.
- ATP + DUMP ⇌ ADP + DUDP in the cytosol. Uridylate kinase (dUMP) (EC 2.7.4.13, 2.7.4.4, 2.7.4.9), encoded by PJILOCCA_03424.
- ATP + DUDP ⇌ ADP + DUTP in the cytosol. Nucleoside-diphosphate kinase (ATP:dUDP) (EC 2.7.4.6), encoded by PJILOCCA_01100 or PJILOCCA_03776.
- ATP + DCDP ⇌ ADP + DCTP in the cytosol. Nucleoside-diphosphate kinase (ATP:dCDP) (EC 2.7.4.6), encoded by PJILOCCA_01100 or PJILOCCA_03776.
- DCTP + H2O → DCMP + H+ + Diphosphate in the cytosol. Nucleoside triphosphate pyrophosphorylase (dctp) (EC 3.6.1.12, 3.6.1.65, 3.6.1.9), encoded by PJILOCCA_00273 or PJILOCCA_02383 or PJILOCCA_04056.
- ATP + DCMP ⇌ ADP + DCDP in the cytosol. Cytidylate kinase (dCMP) (EC 2.7.4.13, 2.7.4.14, 2.7.4.25), encoded by PJILOCCA_00601.
- DCMP + H2O → Deoxycytidine + Phosphate in the cytosol. 5'-nucleotidase (dCMP) (EC 3.1.3.5, 3.1.3.89), encoded by PJILOCCA_02348 or PJILOCCA_04086.
- Deoxycytidine + H2O + H+ → Deoxyuridine + Ammonium in the cytosol. Deoxycytidine deaminase (EC 3.5.4.5), encoded by PJILOCCA_02490.
- CTP + Flavodoxin (reduced) - obsolete → DCTP + Flavodoxin (oxidized) - obsolete + H2O in the cytosol. Ribonucleoside-triphosphate reductase (CTP) (flavodoxin), encoded by PJILOCCA_00888 or (PJILOCCA_00888 and PJILOCCA_03586) or (PJILOCCA_03586 and PJILOCCA_03925) or (PJILOCCA_00888 and PJILOCCA_03586 and PJILOCCA_03587 and PJILOCCA_04264) or (PJILOCCA_03586 and PJILOCCA_03587 and PJILOCCA_03925 and PJILOCCA_04264).
- CDP + Reduced thioredoxin → DCDP + H2O + Oxidized thioredoxin in the cytosol. Ribonucleoside-diphosphate reductase (CDP) (EC 1.17.4.1), encoded by PJILOCCA_00511 or PJILOCCA_01074 or PJILOCCA_04460 or (PJILOCCA_02398 and PJILOCCA_02399) or (PJILOCCA_04458 and PJILOCCA_04459) or (PJILOCCA_02398 and PJILOCCA_02399 and PJILOCCA_03849) or (PJILOCCA_02398 and PJILOCCA_02399 and PJILOCCA_04625).
- CDP + Glutaredoxin (reduced) → DCDP + Glutaredoxin (oxidized) + H2O in the cytosol. Ribonucleoside-diphosphate reductase (CDP) (glutaredoxin), encoded by PJILOCCA_00025 or PJILOCCA_00647 or PJILOCCA_04458 or (PJILOCCA_00025 and PJILOCCA_04458) or (PJILOCCA_00647 and PJILOCCA_04458) or (PJILOCCA_01655 and PJILOCCA_04458) or (PJILOCCA_04458 and PJILOCCA_04459) or (PJILOCCA_00025 and PJILOCCA_04458 and PJILOCCA_04459) or (PJILOCCA_00647 and PJILOCCA_04458 and PJILOCCA_04459) or (PJILOCCA_01655 and PJILOCCA_04458 and PJILOCCA_04459).
- 2 GTP → Cyclic diguanosine monophosphate + 2 Diphosphate in the cytosol. Diguanylate cyclase, encoded by PJILOCCA_00047 or PJILOCCA_00311 or PJILOCCA_00320 or PJILOCCA_01019 or PJILOCCA_01207 or PJILOCCA_01253 or PJILOCCA_01471 or PJILOCCA_02213 or PJILOCCA_02214 or PJILOCCA_02692 or PJILOCCA_02881 or PJILOCCA_03160 or PJILOCCA_03456 or PJILOCCA_04191 or PJILOCCA_04362 or PJILOCCA_04514.
- GTP + H2O + H+ → Ammonium + XTP in the cytosol. GTP amine hydrolysis (spontaneous), spontaneous (no gene).
- H2O + XTP → H+ + Diphosphate + Xanthosine 5'-phosphate in the cytosol. Nucleoside triphosphate pyrophosphorylase (xtp) (EC 3.6.1.-, 3.6.1.66), encoded by PJILOCCA_03985.
- H2O + Xanthosine 5'-phosphate → Phosphate + Xanthosine in the cytosol. 5'-nucleotidase (XMP) (EC 3.1.3.5), encoded by PJILOCCA_04086.
- H2O + Xanthosine → D-Ribose + Xanthine in the cytosol. Xanthosine hydrolase (EC 3.2.2.1), encoded by PJILOCCA_03272.
- 5-Phospho-alpha-D-ribose 1-diphosphate + Xanthine → Diphosphate + Xanthosine 5'-phosphate in the cytosol. Xanthine phosphoribosyltransferase (EC 2.4.2.22, 2.4.2.8), encoded by PJILOCCA_01336.
- GTP → 3',5'-Cyclic GMP + Diphosphate in the cytosol. Guanylate cyclase (EC 4.6.1.1, 4.6.1.2), encoded by PJILOCCA_02255 or PJILOCCA_02693 or PJILOCCA_03196 or PJILOCCA_04547.
- 3',5'-Cyclic GMP + H2O → GMP + H+ in the cytosol. 3',5'-cyclic-nucleotide phosphodiesterase (EC 3.1.4.17, 3.1.4.35), encoded by PJILOCCA_01019 or PJILOCCA_02107 or PJILOCCA_02571 or PJILOCCA_04362.
- 5-Phosphoguanylyl(3->5)guanosine + H2O → 2 GMP + H+ in the cytosol. Linear diguanylate phosphodiesterase, encoded by PJILOCCA_02646.
- GDP + H2O → GMP + H+ + Phosphate in the cytosol. Nucleoside diphosphatase  GDP (EC 3.6.1.42, 3.6.1.5, 3.6.1.6), encoded by PJILOCCA_01659 or PJILOCCA_02035.
- H2O + UDP → H+ + Phosphate + UMP in the cytosol. Nucleoside diphosphatase  UDP (EC 3.1.3.2, 3.6.1.5, 3.6.1.6, 3.6.1.9), encoded by PJILOCCA_01659.
- ATP + GDP ⇌ ADP + GTP in the cytosol. Nucleoside-diphosphate kinase (ATP:GDP) (EC 2.7.4.6), encoded by PJILOCCA_01100 or PJILOCCA_03776.
- ATP + UDP ⇌ ADP + UTP in the cytosol. Nucleoside-diphosphate kinase (ATP:UDP) (EC 2.7.4.6), encoded by PJILOCCA_01100 or PJILOCCA_03776.
- H2O + UTP → H+ + Diphosphate + UMP in the cytosol. Nucleoside triphosphate pyrophosphorylase (utp) (EC 3.6.1.8, 3.6.1.9), encoded by PJILOCCA_03192 or PJILOCCA_04056.
- Reduced thioredoxin + UTP → DUTP + H2O + Oxidized thioredoxin in the cytosol. Ribonucleoside triphosphate reductase  UTP (EC 1.17.4.2), encoded by PJILOCCA_04460.
- Flavodoxin (reduced) - obsolete + UTP → DUTP + Flavodoxin (oxidized) - obsolete + H2O in the cytosol. Ribonucleoside-triphosphate reductase (UTP) (flavodoxin), encoded by PJILOCCA_00888 or (PJILOCCA_00888 and PJILOCCA_03586) or (PJILOCCA_03586 and PJILOCCA_03925) or (PJILOCCA_00888 and PJILOCCA_03586 and PJILOCCA_03587 and PJILOCCA_04264) or (PJILOCCA_03586 and PJILOCCA_03587 and PJILOCCA_03925 and PJILOCCA_04264).
- ATP + H+ + Nicotinate D-ribonucleotide ⇌ Deamino-NAD+ + Diphosphate in the cytosol. Nicotinate-nucleotide adenylyltransferase (EC 2.7.7.1, 2.7.7.18), encoded by PJILOCCA_00932.
- H2O + Xanthosine 5'-phosphate → Phosphate + Xanthosine in the periplasm. 5'-nucleotidase (XMP) (EC 3.1.3.5), encoded by PJILOCCA_01094 or PJILOCCA_04357.
- H2O + IMP → Inosine + Phosphate in the periplasm. 5'-nucleotidase (IMP) (EC 3.1.3.5, 3.1.3.99), encoded by PJILOCCA_01094 or PJILOCCA_04357.
- DIMP C10H12N4O7P + H2O → Deoxyinosine + Phosphate in the periplasm. 5'-nucleotidase (dIMP) (periplasm), encoded by PJILOCCA_01094 or PJILOCCA_04357.
- DUMP + H2O → Deoxyuridine + Phosphate in the periplasm. 5'-nucleotidase (dUMP) (EC 3.1.3.5, 3.1.3.89), encoded by PJILOCCA_01094 or PJILOCCA_04357.
- H2O + UMP → Phosphate + Uridine in the periplasm. 5'-nucleotidase (UMP) (EC 3.1.3.5), encoded by PJILOCCA_01094 or PJILOCCA_01209 or PJILOCCA_04357.
- DCMP + H2O → Deoxycytidine + Phosphate in the periplasm. 5'-nucleotidase (dCMP) (EC 3.1.3.5, 3.1.3.89), encoded by PJILOCCA_01094 or PJILOCCA_04357.
- CMP + H2O → Cytidine + Phosphate in the cytosol. 5'-nucleotidase (CMP) (EC 3.1.3.5, 3.1.3.91), encoded by PJILOCCA_00904 or PJILOCCA_04086.
- Cytidine + H2O + H+ → Ammonium + Uridine in the cytosol. Cytidine deaminase (EC 3.5.4.5), encoded by PJILOCCA_02490.
- ATP + Cytidine → ADP + CMP + H+ in the cytosol. ATP:cytidine 5'-phosphotransferase (EC 2.7.1.213, 2.7.1.48), encoded by PJILOCCA_02572.
- Cytidine + GTP → CMP + GDP + H+ in the cytosol. Cytidine kinase (GTP) (EC 2.7.1.213, 2.7.1.48), encoded by PJILOCCA_02572.
- CMP + H2O → Cytidine + Phosphate in the periplasm. 5'-nucleotidase (CMP) (EC 3.1.3.5, 3.1.3.91), encoded by PJILOCCA_01094 or PJILOCCA_01209 or PJILOCCA_04357.
- DTMP + H2O → Phosphate + Thymidine in the periplasm. 5'-nucleotidase (dTMP) (EC 3.1.3.35, 3.1.3.5, 3.1.3.89), encoded by PJILOCCA_01094 or PJILOCCA_04357.
- DAMP + H2O → Deoxyadenosine + Phosphate in the periplasm. 5'-nucleotidase (dAMP) (EC 3.1.3.5, 3.1.3.89), encoded by PJILOCCA_01094 or PJILOCCA_04357.
- AMP + H2O → Adenosine + Phosphate in the cytosol. 5'-nucleotidase (AMP) (EC 3.1.3.5), encoded by PJILOCCA_00904 or PJILOCCA_01465 or PJILOCCA_04086.
- Adenosine + H2O + H+ → Inosine + Ammonium in the cytosol. Adenosine deaminase (EC 3.5.4.4), encoded by PJILOCCA_02910.
- Adenosine + ATP → ADP + AMP + H+ in the cytosol. Adenosine kinase (EC 2.7.1.20, 2.7.1.74), encoded by PJILOCCA_01100.
- AMP + H2O → Adenosine + Phosphate in the periplasm. 5'-nucleotidase (AMP) (EC 3.1.3.5), encoded by PJILOCCA_01094 or PJILOCCA_01209 or PJILOCCA_04357.
- DGMP + H2O → Deoxyguanosine + Phosphate in the periplasm. 5'-nucleotidase (dGMP) (EC 3.1.3.5, 3.1.3.89), encoded by PJILOCCA_01094 or PJILOCCA_04357.
- GMP + H2O → Guanosine + Phosphate in the periplasm. 5'-nucleotidase (GMP) (EC 3.1.3.5), encoded by PJILOCCA_01094 or PJILOCCA_01209 or PJILOCCA_04357.
- GTP + H2O → GDP + H+ + Phosphate in the cytosol. Nucleoside-triphosphatase (GTP) (EC 3.6.1.15, 3.6.1.5, 3.6.5.1, 3.6.5.2, 3.6.5.3, 3.6.5.4, 3.6.5.5, 3.6.5.6), encoded by PJILOCCA_01419 or PJILOCCA_01637 or PJILOCCA_02453 or PJILOCCA_03476 or PJILOCCA_03670 or PJILOCCA_03950 or PJILOCCA_04142 or PJILOCCA_04706 or (PJILOCCA_01419 and PJILOCCA_04195).
- GTP + H2O → GDP + H+ + Phosphate in the periplasm. Nucleoside-triphosphatase (GTP) (periplasm) (EC 3.6.1.15, 3.6.1.5, 3.6.5.1, 3.6.5.2, 3.6.5.3, 3.6.5.4, 3.6.5.5, 3.6.5.6), encoded by PJILOCCA_02734.
- GTP + H2O → GMP + H+ + Diphosphate in the cytosol. Nucleoside triphosphate pyrophosphorylase (gtp) (EC 3.6.1.-, 3.6.1.8, 3.6.1.9), encoded by PJILOCCA_03354 or PJILOCCA_04056.
- ATP + H2O → AMP + H+ + Diphosphate in the cytosol. Nucleoside triphosphate pyrophosphorylase (atp) (EC 3.6.1.8, 3.6.1.9), encoded by PJILOCCA_00606 or PJILOCCA_04056.
- GTP + H2O → Guanosine + Inorganic triphosphate in the cytosol. Nucleoside triphosphate tripolyhydrolase, encoded by PJILOCCA_03413.
- H+ + Phosphoenolpyruvate + UDP → Pyruvate + UTP in the cytosol. Pyruvate kinase(2) (EC 2.7.1.40), encoded by PJILOCCA_00362.
- GDP + H+ + Phosphoenolpyruvate → GTP + Pyruvate in the cytosol. Pyruvate kinase(3) (EC 2.7.1.40), encoded by PJILOCCA_00362.
- ADP + Reduced thioredoxin → DADP + H2O + Oxidized thioredoxin in the cytosol. Ribonucleoside-diphosphate reductase (ADP) (EC 1.17.4.1), encoded by PJILOCCA_00511 or PJILOCCA_01074 or PJILOCCA_04460 or (PJILOCCA_02398 and PJILOCCA_02399) or (PJILOCCA_04458 and PJILOCCA_04459) or (PJILOCCA_02398 and PJILOCCA_02399 and PJILOCCA_03849) or (PJILOCCA_02398 and PJILOCCA_02399 and PJILOCCA_04625).
- ATP + DAMP ⇌ ADP + DADP in the cytosol. Deoxyadenylate kinase (EC 2.7.4.11, 2.7.4.13, 2.7.4.3), encoded by PJILOCCA_01100.
- ATP + DADP ⇌ ADP + DATP in the cytosol. Nucleoside-diphosphate kinase (ATP:dADP) (EC 2.7.4.6), encoded by PJILOCCA_01100 or PJILOCCA_03776.
- DATP + H2O + H+ → DITP(4-) + Ammonium in the cytosol. DATP amine hydrolysis (spontaneous), spontaneous (no gene).
- DITP(4-) + H2O → DIMP C10H12N4O7P + H+ + Diphosphate in the cytosol. Nucleoside triphosphate pyrophosphorylase (ditp) (EC 3.6.1.-, 3.6.1.66), encoded by PJILOCCA_03985.
- DIMP C10H12N4O7P + H2O → Deoxyinosine + Phosphate in the cytosol. 5'-nucleotidase (dIMP), encoded by PJILOCCA_01465 or PJILOCCA_02348 or PJILOCCA_04086.
- DATP + H2O → DAMP + H+ + Diphosphate in the cytosol. Nucleoside triphosphate pyrophosphorylase (datp) (EC 3.6.1.19, 3.6.1.9), encoded by PJILOCCA_02027 or PJILOCCA_04056.
- DAMP + H2O → Deoxyadenosine + Phosphate in the cytosol. 5'-nucleotidase (dAMP) (EC 3.1.3.5, 3.1.3.89), encoded by PJILOCCA_02348 or PJILOCCA_04086.
- Deoxyadenosine + H2O + H+ → Deoxyinosine + Ammonium in the cytosol. Deoxyadenosine deaminase (EC 3.5.4.4), encoded by PJILOCCA_02910.
- ADP + Glutaredoxin (reduced) → DADP + Glutaredoxin (oxidized) + H2O in the cytosol. Ribonucleoside-diphosphate reductase (ADP) (glutaredoxin), encoded by PJILOCCA_00025 or PJILOCCA_00647 or PJILOCCA_04458 or (PJILOCCA_00025 and PJILOCCA_04458) or (PJILOCCA_00647 and PJILOCCA_04458) or (PJILOCCA_01655 and PJILOCCA_04458) or (PJILOCCA_04458 and PJILOCCA_04459) or (PJILOCCA_00025 and PJILOCCA_04458 and PJILOCCA_04459) or (PJILOCCA_00647 and PJILOCCA_04458 and PJILOCCA_04459) or (PJILOCCA_01655 and PJILOCCA_04458 and PJILOCCA_04459).
- GDP + Reduced thioredoxin → DGDP + H2O + Oxidized thioredoxin in the cytosol. Ribonucleoside-diphosphate reductase (GDP) (EC 1.17.4.1), encoded by PJILOCCA_00511 or PJILOCCA_01074 or PJILOCCA_04460 or (PJILOCCA_02398 and PJILOCCA_02399) or (PJILOCCA_04458 and PJILOCCA_04459) or (PJILOCCA_02398 and PJILOCCA_02399 and PJILOCCA_03849) or (PJILOCCA_02398 and PJILOCCA_02399 and PJILOCCA_04625).
- ATP + DGMP ⇌ ADP + DGDP in the cytosol. Deoxyguanylate kinase (dGMP:ATP) (EC 2.7.4.12, 2.7.4.13, 2.7.4.8), encoded by PJILOCCA_01692.
- ATP + DGDP ⇌ ADP + DGTP in the cytosol. Nucleoside-diphosphate kinase (ATP:dGDP) (EC 2.7.4.6), encoded by PJILOCCA_01100 or PJILOCCA_03776.
- DGTP + H2O → DGMP + H+ + Diphosphate in the cytosol. Nucleoside triphosphate pyrophosphorylase (dgtp) (EC 3.6.1.-, 3.6.1.19, 3.6.1.9), encoded by PJILOCCA_03354 or PJILOCCA_04056.
- DGMP + H2O → Deoxyguanosine + Phosphate in the cytosol. 5'-nucleotidase (dGMP) (EC 3.1.3.5, 3.1.3.89), encoded by PJILOCCA_01465 or PJILOCCA_02348 or PJILOCCA_04086.
- DGTP + H2O → Deoxyguanosine + Inorganic triphosphate in the cytosol. Nucleoside triphosphate tripolyhydrolase (EC 3.1.5.1), encoded by PJILOCCA_03413.
- GDP + Glutaredoxin (reduced) → DGDP + Glutaredoxin (oxidized) + H2O in the cytosol. Ribonucleoside-diphosphate reductase (GDP) (glutaredoxin), encoded by PJILOCCA_00025 or PJILOCCA_00647 or PJILOCCA_04458 or (PJILOCCA_00025 and PJILOCCA_04458) or (PJILOCCA_00647 and PJILOCCA_04458) or (PJILOCCA_01655 and PJILOCCA_04458) or (PJILOCCA_04458 and PJILOCCA_04459) or (PJILOCCA_00025 and PJILOCCA_04458 and PJILOCCA_04459) or (PJILOCCA_00647 and PJILOCCA_04458 and PJILOCCA_04459) or (PJILOCCA_01655 and PJILOCCA_04458 and PJILOCCA_04459).
- Reduced thioredoxin + UDP → DUDP + H2O + Oxidized thioredoxin in the cytosol. Ribonucleoside-diphosphate reductase (UDP) (EC 1.17.4.1), encoded by PJILOCCA_00511 or PJILOCCA_01074 or PJILOCCA_04460 or (PJILOCCA_02398 and PJILOCCA_02399) or (PJILOCCA_04458 and PJILOCCA_04459) or (PJILOCCA_02398 and PJILOCCA_02399 and PJILOCCA_03849) or (PJILOCCA_02398 and PJILOCCA_02399 and PJILOCCA_04625).
- Glutaredoxin (reduced) + UDP → DUDP + Glutaredoxin (oxidized) + H2O in the cytosol. Ribonucleoside-diphosphate reductase (UDP) (glutaredoxin), encoded by PJILOCCA_00025 or PJILOCCA_00647 or PJILOCCA_04458 or (PJILOCCA_00025 and PJILOCCA_04458) or (PJILOCCA_00647 and PJILOCCA_04458) or (PJILOCCA_01655 and PJILOCCA_04458) or (PJILOCCA_04458 and PJILOCCA_04459) or (PJILOCCA_00025 and PJILOCCA_04458 and PJILOCCA_04459) or (PJILOCCA_00647 and PJILOCCA_04458 and PJILOCCA_04459) or (PJILOCCA_01655 and PJILOCCA_04458 and PJILOCCA_04459).
- ATP + Reduced thioredoxin → DATP + H2O + Oxidized thioredoxin in the cytosol. Ribonucleoside triphosphate reductase  ATP (EC 1.17.4.2), encoded by PJILOCCA_04460.
- ATP + Flavodoxin (reduced) - obsolete → DATP + Flavodoxin (oxidized) - obsolete + H2O in the cytosol. Ribonucleoside-triphosphate reductase (ATP) (flavodoxin), encoded by PJILOCCA_00888 or (PJILOCCA_00888 and PJILOCCA_03586) or (PJILOCCA_03586 and PJILOCCA_03925) or (PJILOCCA_00888 and PJILOCCA_03586 and PJILOCCA_03587 and PJILOCCA_04264) or (PJILOCCA_03586 and PJILOCCA_03587 and PJILOCCA_03925 and PJILOCCA_04264).
- GTP + Reduced thioredoxin → DGTP + H2O + Oxidized thioredoxin in the cytosol. Ribonucleoside triphosphate reductase  GTP (EC 1.17.4.2), encoded by PJILOCCA_04460.
- Flavodoxin (reduced) - obsolete + GTP → DGTP + Flavodoxin (oxidized) - obsolete + H2O in the cytosol. Ribonucleoside-triphosphate reductase (GTP) (flavodoxin), encoded by PJILOCCA_00888 or (PJILOCCA_00888 and PJILOCCA_03586) or (PJILOCCA_03586 and PJILOCCA_03925) or (PJILOCCA_00888 and PJILOCCA_03586 and PJILOCCA_03587 and PJILOCCA_04264) or (PJILOCCA_03586 and PJILOCCA_03587 and PJILOCCA_03925 and PJILOCCA_04264).

Genes: PJILOCCA_03633, PJILOCCA_01209, PJILOCCA_04086, PJILOCCA_02910, PJILOCCA_03123, PJILOCCA_01100, PJILOCCA_01733, PJILOCCA_02986, PJILOCCA_04601, PJILOCCA_01463, PJILOCCA_02970, PJILOCCA_01106, PJILOCCA_00420, PJILOCCA_00343, PJILOCCA_03301, PJILOCCA_03920, PJILOCCA_01659, PJILOCCA_03165, PJILOCCA_03825, PJILOCCA_03892, PJILOCCA_02490, PJILOCCA_02572, PJILOCCA_00601, PJILOCCA_02573, PJILOCCA_01692, PJILOCCA_00047, PJILOCCA_00311, PJILOCCA_00320, PJILOCCA_01019, PJILOCCA_01207, PJILOCCA_01253, PJILOCCA_01471, PJILOCCA_02213, PJILOCCA_02214, PJILOCCA_02692, PJILOCCA_02881, PJILOCCA_03160, PJILOCCA_03456, PJILOCCA_04191, PJILOCCA_04362, PJILOCCA_04514, PJILOCCA_00425, PJILOCCA_02486, PJILOCCA_02487, PJILOCCA_02599, PJILOCCA_03231, PJILOCCA_03233, PJILOCCA_01683, PJILOCCA_02383, PJILOCCA_01097, PJILOCCA_02255, PJILOCCA_02693, PJILOCCA_03196, PJILOCCA_04547, PJILOCCA_01336, PJILOCCA_03386, PJILOCCA_03272, PJILOCCA_02646, PJILOCCA_02035, PJILOCCA_03776, PJILOCCA_00932, PJILOCCA_02348, PJILOCCA_03222, PJILOCCA_01094, PJILOCCA_04357, PJILOCCA_01465, PJILOCCA_00904, PJILOCCA_03242, PJILOCCA_04706, PJILOCCA_01419, PJILOCCA_01637, PJILOCCA_02453, PJILOCCA_03476, PJILOCCA_03670, PJILOCCA_03950, PJILOCCA_04142, PJILOCCA_04195, PJILOCCA_02734, PJILOCCA_01686, PJILOCCA_03354, PJILOCCA_04056, PJILOCCA_03985, PJILOCCA_00273, PJILOCCA_02027, PJILOCCA_00606, PJILOCCA_03192, PJILOCCA_03413, PJILOCCA_00044, PJILOCCA_02968, PJILOCCA_02107, PJILOCCA_02571, PJILOCCA_00362, PJILOCCA_04580, PJILOCCA_00511, PJILOCCA_01074, PJILOCCA_04460, PJILOCCA_02398, PJILOCCA_02399, PJILOCCA_04458, PJILOCCA_04459, PJILOCCA_03849, PJILOCCA_04625, PJILOCCA_00025, PJILOCCA_00647, PJILOCCA_01655, PJILOCCA_00888, PJILOCCA_03586, PJILOCCA_03925, PJILOCCA_03587, PJILOCCA_04264, PJILOCCA_03866, PJILOCCA_03424, PJILOCCA_03755

Subsystem: Nucleotide Salvage Pathway